One subsystem of I49 (AGStecher/OMM12-Resource), a genome-scale metabolic model of Limosilactobacillus reuteri: 23 reactions and 1 gene.

1. 2,5-dioxopentanoate:NADP+ 5-oxidoreductase, EC 1.2.1.26
   H2O + NADP + 2,5-Dioxopentanoate ⇌ 2 H+ + 2-Oxoglutarate + NADPH  (cytosol)
   Genes: QQR15551_1

2. Acetaldehyde:NAD+ oxidoreductase, EC 1.2.1.3, 1.1.1.70
   H2O + NAD + Acetaldehyde → 2 H+ + NADH + Acetate  (cytosol)
   Genes: QQR15551_1

3. 3-aminopropanal:NAD+ oxidoreductase, EC 1.2.1.3, 1.1.1.70
   2 H+ + NADH + beta-Alanine ⇌ H2O + NAD + 3-Aminopropanal  (cytosol)
   Genes: QQR15551_1

4. D-Glyceraldehyde:NAD+ oxidoreductase, EC 1.2.1.3, 1.1.1.70
   H2O + NAD + D-Glyceraldehyde → 2 H+ + NADH + Glycerate  (cytosol)
   Genes: QQR15551_1

5. 4-Aminobutyraldehyde:NAD+ oxidoreductase, EC 1.2.1.3, 1.1.1.70
   H2O + NADP + 4-Aminobutanal → 2 H+ + NADPH + GABA  (cytosol)
   Genes: QQR15551_1

6. 4-aminobutanal:NAD+ 1-oxidoreductase, EC 1.2.1.3, 1.1.1.70
   H2O + NAD + 4-Aminobutanal → 2 H+ + NADH + GABA  (cytosol)
   Genes: QQR15551_1

7. Indole-3-acetaldehyde:NAD+ oxidoreductase, EC 1.2.1.3, 1.1.1.70
   H2O + NAD + Indoleacetaldehyde ⇌ 2 H+ + NADH + Indoleacetate  (cytosol)
   Genes: QQR15551_1

8. 2-Propyn-1-al:NAD+ oxidoreductase, EC 1.2.1.3, 1.1.1.70
   H2O + NAD + 2-Propyn-1-al ⇌ 2 H+ + NADH + Propynoate  (cytosol)
   Genes: QQR15551_1

9. D-Glucuronolactone:NAD+ oxidoreductase, EC 1.2.1.3, 1.1.1.70
   2 H2O + NAD + Glucurone → 3 H+ + NADH + D-Glucarate  (cytosol)
   Genes: QQR15551_1

10. 4-Trimethylammoniobutanal:NAD+ 1-oxidoreductase, EC 1.2.1.3, 1.1.1.70
   H2O + NAD + 4-Trimethylammoniobutanal ⇌ 2 H+ + NADH + gamma-butyrobetaine  (cytosol)
   Genes: QQR15551_1

11. 3,4-Dihydroxyphenylacetaldehyde:NAD+ oxidoreductase, EC 1.2.1.3, 1.1.1.70
   H2O + NAD + Protocatechuatealdehyde ⇌ 2 H+ + NADH + Homoprotocatechuate  (cytosol)
   Genes: QQR15551_1

12. (S)-Methylmalonate semialdehyde:NAD+ oxidoreductase, EC 1.2.1.3, 1.1.1.70
   H2O + NAD + 3-Oxo-2-methylpropanoate ⇌ 2 H+ + NADH + Methylmalonate  (cytosol)
   Genes: QQR15551_1

13. Imidazole acetaldehyde:NAD+ oxidoreductase, EC 1.2.1.3, 1.1.1.70
   H2O + NAD + Imidazole acetaldehyde ⇌ 2 H+ + NADH + 4-Imidazoleacetate  (cytosol)
   Genes: QQR15551_1

14. 3alpha,7alpha-Dihydroxy-5beta-cholestan-26-al:NAD+ oxidoreductase, EC 1.2.1.3, 1.1.1.70
   H2O + NAD + 3alpha,7alpha-Dihydroxy-5beta-cholestan-26-al ⇌ 2 H+ + NADH + 3alpha,7alpha-Dihydroxy-5beta-cholestanate  (cytosol)
   Genes: QQR15551_1

15. 3,4-Dihydroxymandelaldehyde:NAD+ oxidoreductase, EC 1.2.1.3, 1.1.1.70
   H2O + NAD + 3,4-Dihydroxymandelaldehyde ⇌ 2 H+ + NADH + Dihydroxymandelic acid  (cytosol)
   Genes: QQR15551_1

16. 3-Methoxy-4-hydroxyphenylglycolaldehyde:NAD+ oxidoreductase, EC 1.2.1.3, 1.1.1.70
   H2O + NAD + 3-Methoxy-4-hydroxyphenylglycolaldehyde ⇌ 2 H+ + NADH + Vanillylmandelic acid  (cytosol)
   Genes: QQR15551_1

17. 5-Hydroxyindoleacetaldehyde:NAD+ oxidoreductase, EC 1.2.1.3, 1.1.1.70
   H2O + NAD + 5-Hydroxyindoleacetaldehyde ⇌ 2 H+ + NADH + 5-Hydroxyindoleacetate  (cytosol)
   Genes: QQR15551_1

18. N4-Acetylaminobutanal:NAD+ oxidoreductase, EC 1.2.1.3, 1.1.1.70
   H2O + NAD + N4-Acetylaminobutanal ⇌ 2 H+ + NADH + 4-Acetamidobutanoate  (cytosol)
   Genes: QQR15551_1

19. Chloroacetaldehyde:NAD+ oxidoreductase, EC 1.2.1.3, 1.1.1.70
   H2O + NAD + 2-Chloroethanal ⇌ 2 H+ + NADH + Chloroacetic acid  (cytosol)
   Genes: QQR15551_1

20. Aldehyde:NAD+ oxidoreductase, EC 1.2.1.3, 1.1.1.70
   H2O + NAD + Perillaldehyde ⇌ 2 H+ + NADH + Perillic acid  (cytosol)
   Genes: QQR15551_1

21. 1-octanal dehydrogenase (NAD+), EC 1.2.1.3, 1.1.1.70
   H2O + NAD + octanal ⇌ 2 H+ + NADH + octanoate  (cytosol)
   Genes: QQR15551_1

22. fatty aldehyde dehydrogenase, EC 1.2.1.3, 1.1.1.70
   H2O + NAD + 1-Octanal ⇌ 2 H+ + NADH + octanoate  (cytosol)
   Genes: QQR15551_1

23. 3-Butyn-1-al:NAD+ oxidoreductase, EC 1.2.1.3, 1.1.1.70
   H2O + NAD + 3-Butyn-1-al ⇌ 2 H+ + NADH + 3-Butynoate  (cytosol)
   Genes: QQR15551_1

Subsystem: limonene degradation IV (anaerobic)